Ribosome - Legionella pneumophila subsp. pneumophila ATCC 43290 (serogroup 12)
KEGG pathway lpe03010
Organism: Legionella pneumophila subsp. pneumophila ATCC 43290 (serogroup 12) (Prokaryotes > Bacteria > other Gammaproteobacteria > Legionella)
The steps and any description are KEGG's general ones. This genome's genes are matched to them by orthology.
Class: Genetic Information Processing > Translation

## Genes
lp12_1359: 30S ribosomal protein S1 [K02945]
lp12_1652: 30S ribosomal protein S2 [K02967]
lp12_0336: 30S ribosomal protein S3 [K02982]
lp12_0354: 30S ribosomal protein S4 [K02986]
lp12_0347: 30S ribosomal protein S5 [K02988]
lp12_1530: 30S ribosomal protein S6 [K02990]
lp12_0326: 30S ribosomal protein S7 [K02992]
lp12_0344: 30S ribosomal protein S8 [K02994]
lp12_2699: 30S ribosomal protein S9 [K02996]
lp12_0329: 30S ribosomal protein S10 [K02946]
lp12_0353: 30S ribosomal protein S11 [K02948]
lp12_0325: 30S ribosomal protein S12 [K02950]
lp12_0352: 30S ribosomal protein S13 [K02952]
lp12_0343: 30S ribosomal protein S14 [K02954]
lp12_2760: 30S ribosomal protein S15 (S15/S13E) [K02956]
lp12_0402: 30S ribosomal protein S16 [K02959]
rpsQ (lp12_0339): 30S ribosomal protein S17 [K02961]
lp12_1529: 30S ribosomal protein S18 [K02963]
lp12_2629: 30S ribosomal protein S20 [K02968]
lp12_2351: 30S ribosomal protein S21 [K02970]
lp12_0320: hypothetical protein [K02863]
lp12_0333: 50S ribosomal protein L2 [K02886]
lp12_0330: 50S ribosomal protein L3 [K02906]
lp12_0331: 50S ribosomal protein L4 [K02926]
lp12_0342: 50S ribosomal protein L5 [K02931]
lp12_0345: 50S ribosomal protein L6/(L9E) [K02933]
lp12_0322: hypothetical protein [K02935]
lp12_1527: 50S ribosomal protein L9 [K02939]
lp12_0321: hypothetical protein [K02864]
lp12_0319: hypothetical protein [K02867]
lp12_2700: 50S ribosomal protein L13 [K02871]
lp12_0340: 50S ribosomal protein L14 [K02874]
lp12_0349: 50S ribosomal protein L15 [K02876]
lp12_0337: 50S ribosomal protein L16/(L10E) [K02878]
lp12_0356: 50S ribosomal protein L17 [K02879]
lp12_0346: 50S ribosomal protein L18 [K02881]
lp12_0398: 50S ribosomal protein L19 [K02884]
lp12_2705: 50S ribosomal protein L20 [K02887]
lp12_2644: 50S ribosomal protein L21 [K02888]
lp12_0335: 50S ribosomal protein L22 [K02890]
lp12_0332: 50S ribosomal protein L23 [K02892]
lp12_0341: 50S ribosomal protein L24 [K02895]
lp12_2645: 50S ribosomal protein L25, ribosomal 5S rRNA E-loop binding protein [K02897]
lp12_2643: 50S ribosomal protein L27 [K02899]
lp12_0482: 50S ribosomal protein L28 [K02902]
lp12_0338: 50S ribosomal subunit protein L29 [K02904]
lp12_0348: 50S ribosomal protein L30/(L7E) [K02907]
lp12_0657: 50S ribosomal protein L31 [K02909]
lp12_1329: 50S ribosomal protein L32 [K02911]
lp12_0481: 50S ribosomal protein L33 [K02913]
lp12_2997: 50S ribosomal protein L34 [K02914]
lp12_0351: 50S ribosomal protein L36 [K02919]
lp12_0305: 16S ribosomal RNA [K01977]
lp12_0575: 16S ribosomal RNA [K01977]
lp12_2744: 16S ribosomal RNA [K01977]
lp12_0307: 23S ribosomal RNA [K01980]
lp12_0577: 23S ribosomal RNA [K01980]
lp12_2739: 23S ribosomal RNA [K01980]
lp12_0310: 5S ribosomal RNA [K01985]
lp12_2738: 5S ribosomal RNA [K01985]
lp12_0581: 5S ribosomal RNA [K01985]
